L_acidophilus_NCFM (cumbof/muODE): inosine-5'-phosphate biosynthesis I
Organism: an organism or community that the file does not name
8 reactions and 4 genes.

1. N6-(1,2-dicarboxyethyl)AMP AMP-lyase (fumarate-forming), EC 4.3.2.2
   Adenylosuccinate <=> AMP + Fumarate  (cytosol)
   Genes: NC_006814_3_1795
   KEGG R01083; MetaNetX MNXR95493

2. 1-(5'-Phosphoribosyl)-5-amino-4-(N-succinocarboxamide)-imidazole AMP-lyase, EC 4.3.2.2
   SAICAR <=> H+ + Fumarate + AICAR  (cytosol)
   Genes: NC_006814_3_1795
   MetaNetX MNXR95494

3. 10-Formyltetrahydrofolate:5'-phosphoribosyl-5-amino-4-imidazolecarboxamide formyltransferase, EC 2.1.2.3
   10-Formyltetrahydrofolate + AICAR <=> Tetrahydrofolate + FAICAR  (cytosol)
   Genes: NC_006814_3_1470
   KEGG R04560; MetaNetX MNXR95639

4. IMP 1,2-hydrolase (decyclizing), EC 3.5.4.10
   H2O + IMP <=> FAICAR  (cytosol)
   Genes: NC_006814_3_1470
   KEGG R01127; MetaNetX MNXR100783

5. 5-amino-1-(5-phospho-D-ribosyl)imidazole:carbon-dioxide ligase (ADP-forming), EC 6.3.4.18
   ATP + H2CO3 + AIR => Phosphate + H+ + ADP + 5-phosphoribosyl-5-carboxyaminoimidazole  (cytosol)
   Genes: NC_006814_3_1478
   KEGG R07404; MetaNetX MNXR111053

6. NCAIR synthetase and NCAIR mutase, EC 6.3.4.18
   ATP + H2CO3 + AIR => Phosphate + H+ + ADP + 5'-Phosphoribosyl-4-carboxy-5-aminoimidazole  (cytosol)
   Genes: NC_006814_3_1478

7. 1-(5-Phosphoribosyl)-5-amino-4-carboxyimidazole:L-aspartate ligase (ADP-forming), EC 6.3.2.6
   ATP + L-Aspartate + 5'-Phosphoribosyl-4-carboxy-5-aminoimidazole => Phosphate + H+ + ADP + SAICAR  (cytosol)
   Genes: NC_006814_3_1477
   MetaNetX MNXR103158

8. phosphoribosylaminoimidazole carboxylase (ATP-dependent), EC 6.3.4.18
   H2O + CO2 + ATP + AIR => Phosphate + 2 H+ + ADP + 5'-Phosphoribosyl-4-carboxy-5-aminoimidazole  (cytosol)
   Genes: NC_006814_3_1478